Primary bile acid biosynthesis in Isoptericola variabilis (strain 225)
Subsystem of Path2Models BMID000000141307, a genome-scale metabolic model of Isoptericola variabilis (strain 225). It holds 1 reaction and 1 gene.
The model assigns no subsystems; reactions are grouped by the KEGG pathway of their KEGG reaction, so a group may be only a fragment of its pathway. Arrows are two-way because the pipeline did not curate directions.

1. choloyl-CoA hydrolase, EC 3.1.2.27
   H2O + choloyl-CoA <-> H(+) + CoA + cholate  (intracellular)
   Genes: MetaCyc_GI39_1080_MONOMER